Path2Models BMID000000140670: Tyrosine metabolism
Organism: Salmonella gallinarum (strain 287/91 / NCTC 13346)
21 reactions and 23 genes.
The model assigns no subsystems; reactions are grouped by the KEGG pathway of their KEGG reaction, so a group may be only a fragment of its pathway. Arrows are two-way because the pipeline did not curate directions.

reaction | equation | compartment | EC | gene rule | PMID
Succinate-semialdehyde:NADP+ oxidoreductase | 2 H(+) + succinate(2-) + NADPH <-> 4-oxobutanoate + H2O + NADP(+) | intracellular | 1.2.1.16, 1.2.1.79 | SG2697 or MetaCyc_GH9O_1777_MONOMER or MetaCyc_GH9O_3459_MONOMER | -
5-carboxymethyl-2-hydroxymuconic-semialdehyde:NADP+ oxidoreductase | H(+) + H(+) + (3E)-5-oxopent-3-ene-1,2,5-tricarboxylate + NADPH <-> 5-Carboxymethyl-2-hydroxymuconic semialdehyde + H2O + NADP(+) | intracellular | 1.1.1.312, 1.2.1.45 | SG0991 | -
3,4-Dihydroxyphenylacetate:oxygen 2,3-oxidoreductase (decyclizing) | H(+) + 5-Carboxymethyl-2-hydroxymuconic semialdehyde <-> dioxygen + (3,4-dihydroxyphenyl)acetate | intracellular | 1.13.11.15 | SG0992 | -
4-hydroxyphenylacetate,NADH:oxygen oxidoreductase (3-hydroxylating) | H2O + (3,4-dihydroxyphenyl)acetate + NAD(+) <-> H(+) + NADH(2-) + dioxygen + 4-hydroxyphenylacetate | intracellular | 1.14.14.9 | SG0987 or SG0988 | -
Succinate-semialdehyde:NAD+ oxidoreductase | 2 H(+) + NADH(2-) + succinate(2-) <-> 4-oxobutanoate + H2O + NAD(+) | intracellular | 1.2.1.16, 1.2.1.24 | SG2697 | -
3,4-dihydroxyphenylethyleneglycol:NAD+ oxidoreductase | 3,4-dihydroxyphenylethyleneglycol + NAD(+) <-> H(+) + NADH(2-) + 3,4-dihydroxymandelaldehyde | intracellular | 1.1.1.1 | SG1367 or SG1492 or SG1560 or MetaCyc_GH9O_1491_MONOMER or MetaCyc_GH9O_1728_MONOMER or MetaCyc_GH9O_2684_MONOMER | -
3-Hydroxyphenylacetate,NADH:oxygen oxidoreductase (3-hydroxylating) | H2O + (3,4-dihydroxyphenyl)acetate + NAD(+) <-> H(+) + NADH(2-) + 3-hydroxyphenylacetate + dioxygen | intracellular | 1.14.14.9 | SG0987 or SG0988 | -
5-carboxymethyl-2-hydroxymuconic-semialdehyde:NAD+ oxidoreductase | 2 H(+) + NADH(2-) + (3E)-5-oxopent-3-ene-1,2,5-tricarboxylate <-> 5-Carboxymethyl-2-hydroxymuconic semialdehyde + H2O + NAD(+) | intracellular | 1.1.1.312, 1.2.1.45, 1.2.1.60 | SG0991 | -
4-Hydroxyphenylethanol:NAD+ oxidoreductase | H(+) + NADH(2-) + (4-hydroxyphenyl)acetaldehyde <-> 2-(4-hydroxyphenyl)ethanol + NAD(+) | intracellular | 1.1.1.1, 1.1.1.90 | MetaCyc_GH9O_1491_MONOMER or MetaCyc_GH9O_1728_MONOMER or MetaCyc_GH9O_2684_MONOMER | -
Gentisate:oxygen 1,2-oxidoreductase (decyclizing) | H(+) + 3-maleylpyruvate <-> dioxygen + 2,5-dihydroxybenzoate | intracellular | 1.13.11.4 | SG2214 | -
L-Tyrosine:oxygen oxidoreductase (deaminating) | H(+) + H2O + dioxygen + L-tyrosine zwitterion <-> H(+) + NH4(+) + 3-(4-hydroxyphenyl)pyruvate + hydrogen peroxide | intracellular | 1.4.3.2 | SG0940 or SG2103 or SG4091 | -
L-tyrosine:2-oxoglutarate aminotransferase | 2-oxoglutarate + L-tyrosine zwitterion <-> 3-(4-hydroxyphenyl)pyruvate + L-glutamate | intracellular | 2.6.1.1, 2.6.1.5, 2.6.1.57, 2.6.1.9 | SG0940 or SG2103 or SG4091 | -
L-tyrosine:pyruvate aminotransferase | pyruvate + L-tyrosine zwitterion <-> 3-(4-hydroxyphenyl)pyruvate + L-alanine zwitterion | intracellular | 2.6.1.58 | SG0940 or SG2103 or SG4091 | -
4-hydroxy-2-oxo-heptandioate succinate semialdehyde-lyase (pyruvate-forming) | 4-oxobutanoate + pyruvate <-> 4-hydroxy-2-ketopimelate | intracellular | 4.1.2.-, 4.1.2.n4 | SG0995 | -
R04895 | 2-oxohept-3-enedioate + H2O <-> 4-hydroxy-2-ketopimelate | intracellular | 4.2.1.- | SG0994 | -
R04131 | H2O + 2-Oxohept-3-enedioate <-> 4-hydroxy-2-ketopimelate | intracellular | 4.2.1.- | SG0994 | -
3-Maleylpyruvate cis-trans-isomerase | 3-maleylpyruvate <-> 3-fumarylpyruvate | intracellular | 5.2.1.2, 5.2.1.4 | SG2212 | -
3-fumarylpyruvate fumarylhydrolase | H2O + 3-fumarylpyruvate <-> H(+) + pyruvate + fumarate(2-) | intracellular | 3.7.1.-, 3.7.1.20, 3.7.1.5 | SG2213 | -
5-Carboxymethyl-2-hydroxymuconate delta2,delta4-2-oxo,delta3-isomerase | (3E)-5-oxopent-3-ene-1,2,5-tricarboxylate <-> 5-Carboxy-2-oxohept-3-enedioate | intracellular | 5.3.3.10 | SG0993 | -
5-oxopent-3-ene-1,2,5-tricarboxylate carboxy-lyase | H(+) + 5-Carboxy-2-oxohept-3-enedioate <-> CO(2) + 2-oxohept-3-enedioate | intracellular | 4.1.1.68 | SG0990 | -
R04134 | 2-oxohept-3-enedioate <-> 2-Oxohept-3-enedioate | intracellular | 5.3.3.- | SG0990 | -